Glycolysis / gluconeogenesis in Saccharomyces cerevisiae S288C
Subsystem of Model Exported from COBRA Toolbox (hongzhonglu/yeast_GEM_multi_omics_analysis), a genome-scale metabolic model of Saccharomyces cerevisiae S288C. It holds 23 reactions and 40 genes.

reaction | equation | compartment | EC | gene rule | PMID
mitochondrial alcohol dehydrogenase | acetaldehyde + H+ + NADH → ethanol + NAD | cytoplasm | - | ADH4 [YGL256W] or ADH3 [YMR083W] | -
D-fructose 1-phosphate D-glyceraldehyde-3-phosphate-lyase | D-fructose 1-phosphate ⇌ D-glyceraldehyde + dihydroxyacetone phosphate | cytoplasm | - | FBA1 [YKL060C] | -
fructose-bisphosphate aldolase | D-fructose 1,6-bisphosphate ⇌ dihydroxyacetone phosphate + glyceraldehyde 3-phosphate | cytoplasm | - | FBA1 [YKL060C] | -
sedoheptulose 1,7-bisphosphate D-glyceraldehyde-3-phosphate-lyase | sedoheptulose 1,7-bisphosphate ⇌ D-erythrose 4-phosphate + dihydroxyacetone phosphate | cytoplasm | - | FBA1 [YKL060C] | -
triose-phosphate isomerase | dihydroxyacetone phosphate ⇌ glyceraldehyde 3-phosphate | cytoplasm | - | TPI1 [YDR050C] | -
glyceraldehyde-3-phosphate dehydrogenase | glyceraldehyde 3-phosphate + NAD + phosphate ⇌ 1,3-bisphospho-D-glycerate + H+ + NADH | cytoplasm | - | TDH3 [YGR192C] or TDH1 [YJL052W] or TDH2 [YJR009C] | -
diphosphoglyceromutase | 1,3-bisphospho-D-glycerate ⇌ 2,3-bisphospho-D-glyceric acid + H+ | cytoplasm | - | GPM1 [YKL152C] | -
phosphoglycerate kinase | 1,3-bisphospho-D-glycerate + ADP ⇌ 3-phosphonato-D-glycerate(3-) + ATP | cytoplasm | - | PGK1 [YCR012W] | -
phosphoglycerate mutase | 3-phosphonato-D-glycerate(3-) ⇌ 2-phospho-D-glyceric acid | cytoplasm | - | YOR283W or GPM1 [YKL152C] | -
enolase | 2-phospho-D-glyceric acid ⇌ H2O + phosphoenolpyruvate | cytoplasm | - | ERR2 [YPL281C] or ENO1 [YGR254W] or ENO2 [YHR174W] or ERR3 [YMR323W] or ERR1 [YOR393W] | -
pyruvate kinase | ADP + H+ + phosphoenolpyruvate → ATP + pyruvate | cytoplasm | - | CDC19 [YAL038W] or PYK2 [YOR347C] | -
pyruvate decarboxylase | H+ + pyruvate → acetaldehyde + CO2 | cytoplasm | - | PDC6 [YGR087C] or PDC1 [YLR044C] or PDC5 [YLR134W] | -
aldehyde dehydrogenase (acetaldehyde, NADP) | acetaldehyde + H2O + NADP(+) → acetate + 2 H+ + NADPH | cytoplasm | - | ALD6 [YPL061W] | -
pyruvate decarboxylase (acetoin-forming) | acetaldehyde + H+ + pyruvate → (R)-acetoin + CO2 | cytoplasm | - | PDC6 [YGR087C] or PDC1 [YLR044C] or PDC5 [YLR134W] | -
alcohol dehydrogenase, (acetaldehyde to ethanol) | acetaldehyde + H+ + NADH → ethanol + NAD | cytoplasm | - | ADH5 [YBR145W] or ADH1 [YOL086C] | -
acetaldehyde dehydrogenase | acetaldehyde + H2O + NAD → acetate + 2 H+ + NADH | cytoplasm | - | HFD1 [YMR110C] or ALD2 [YMR170C] or ALD5 [YER073W] or ALD4 [YOR374W] | -
hexokinase (D-fructose:ATP) | ATP + D-fructose → ADP + D-fructose 6-phosphate + H+ | cytoplasm | - | NGK1 [YLR446W] or HXK1 [YFR053C] or HXK2 [YGL253W] | -
glucose-6-phosphate isomerase | D-glucose 6-phosphate ⇌ D-fructose 6-phosphate | cytoplasm | - | PGI1 [YBR196C] | -
phosphofructokinase | ATP + D-fructose 6-phosphate → ADP + D-fructose 1,6-bisphosphate + H+ | cytoplasm | - | PFK1 [YGR240C] and PFK2 [YMR205C] | -
hexokinase (D-glucose:ATP) | ATP + D-glucose → ADP + D-glucose 6-phosphate + H+ | cytoplasm | - | NGK1 [YLR446W] or GLK1 [YCL040W] or HXK1 [YFR053C] or HXK2 [YGL253W] or EMI2 [YDR516C] | -
hexokinase (D-mannose:ATP) | ATP + D-mannose → ADP + D-mannose 6-phosphate + H+ | cytoplasm | - | NGK1 [YLR446W] or HXK1 [YFR053C] or HXK2 [YGL253W] | -
phosphofructokinase (s7p) | ATP + sedoheptulose 7-phosphate → ADP + H+ + sedoheptulose 1,7-bisphosphate | cytoplasm | - | PFK1 [YGR240C] and PFK2 [YMR205C] | -
pyruvate dehydrogenase | CoA + NAD + pyruvate → acetyl-CoA + CO2 + NADH | cytoplasm | - | PDB1 [YBR221C] and PDA1 [YER178W] and LPD1 [YFL018C] and PDX1 [YGR193C] and LAT1 [YNL071W] | -